One subsystem of ah2.chip9.200301_constrained (YahyaFarooqi/AntiGEM), a genome-scale metabolic model of Bacillus subtilis subsp. subtilis str. 168: 4 reactions and 4 genes.
The model file names no subsystems; reactions are grouped by the subsystem or pathway that their identifiers have in BiGG, VMH, KEGG or MetaCyc, so a group may be only a fragment of its pathway.

reaction | equation | compartment | EC | gene rule | PMID
Phosphoglycerate dehydrogenase | 3-Phospho-D-glycerate + NAD+ => 3-Phosphohydroxypyruvate + H+ + NADH | cytosol | 1.1.1.95 | serA | -
Phosphoserine transaminase | 3-Phosphohydroxypyruvate + L-Glutamate => 2-Oxoglutarate + O-Phospho-L-serine | cytosol | 2.6.1.52 | serC | -
Phosphoserine phosphatase (L-serine) | H2O + O-Phospho-L-serine => Phosphate + L-Serine | cytosol | 3.1.3.3 | rsbX | -
Glycine hydroxymethyltransferase, reversible | L-Serine + 5,6,7,8-Tetrahydrofolate => Glycine + H2O + 5,10-Methylenetetrahydrofolate | cytosol | 2.1.2.1 | glyA | -

Subsystem: Glycine and Serine Metabolism